A KEGG organism pathway
Organism: Rhizobium sp. S41 (Prokaryotes > Bacteria > Alphaproteobacteria > Rhizobium)
Derived from the reference map by orthology, which does not show that the pathway is active here.

Reaction sequence 1:
(1) D-Fructose 6-phosphate <=> D-Mannose 6-phosphate. D-Mannose 6-phosphate <=> D-Fructose 6-phosphate (R00772, EC 5.3.1.8). Catalysed by mannose-1-phosphate guanylyltransferase / mannose-6-phosphate isomerase: BA939_18730; mannose-6-phosphate isomerase: BA939_18485.
(2) D-Mannose 6-phosphate <=> D-Mannose 1-phosphate (R01818, EC 5.4.2.8). Catalysed by phosphomannomutase: BA939_06310.
(3) D-Mannose 1-phosphate => GDP-mannose. GTP + D-Mannose 1-phosphate <=> Diphosphate + GDP-mannose (R00885, EC 2.7.7.13). Catalysed by mannose-1-phosphate guanylyltransferase / mannose-6-phosphate isomerase: BA939_18730.

Further reactions:
D-Fructose => D-Fructose 6-phosphate. ATP + D-Fructose <=> ADP + D-Fructose 6-phosphate (R00760, EC 2.7.1.4). Catalysed by fructokinase: BA939_10675.
D-Fructose 6-phosphate <=> D-Fructose 1,6-bisphosphate. Diphosphate + D-Fructose 6-phosphate <=> Orthophosphate + D-Fructose 1,6-bisphosphate (R00764, EC 2.7.1.90). Catalysed by diphosphate-dependent phosphofructokinase: BA939_05040.
D-Fructose 1,6-bisphosphate <=> D-Glyceraldehyde 3-phosphate. D-Fructose 1,6-bisphosphate <=> Glycerone phosphate + D-Glyceraldehyde 3-phosphate (R01068, EC 4.1.2.13). Catalysed by fructose-bisphosphate aldolase, class I: BA939_23320.
D-Glyceraldehyde 3-phosphate <=> Glycerone phosphate (R01015, EC 5.3.1.1). Catalysed by triosephosphate isomerase (TIM): BA939_02760.
D-Fructose 1-phosphate <=> Glycerone phosphate + D-Glyceraldehyde (R02568, EC 4.1.2.13). Catalysed by fructose-bisphosphate aldolase, class I: BA939_23320.
D-Mannose => D-Mannose 6-phosphate. Protein N(pi)-phospho-L-histidine + D-Mannose <=> Protein histidine + D-Mannose 6-phosphate (R02630, EC 2.7.1.191). Catalysed by mannose PTS system EIIA component: BA939_08895.
(Alginate)n <=> Oligouronide with 4-deoxy-alpha-L-erythro-hex-4-enopyranuronosyl group (R03706, EC 4.2.2.3). Catalysed by poly(beta-D-mannuronate) lyase: BA939_16650.
L-Rhamnose <=> L-Rhamnulose (R02437, EC 5.3.1.14). Catalysed by L-rhamnose isomerase / sugar isomerase: BA939_24610.
2,4-Diketo-3-deoxy-L-fuconate => (S)-Lactate. 2,4-Diketo-3-deoxy-L-fuconate + H2O <=> (S)-Lactate + Pyruvate (R10691, EC 3.7.1.26). Catalysed by 2,4-didehydro-3-deoxy-L-rhamnonate hydrolase: BA939_08815.
alpha-D-Glucose <=> D-Fructose (R00878, EC 5.3.1.5). Catalysed by xylose isomerase: BA939_25670.
L-Fucose => L-Fucono-1,5-lactone. L-Fucose + NAD+ <=> L-Fucono-1,5-lactone + NADH + H+ (R08926, EC 1.1.1.122). Catalysed by D-threo-aldose 1-dehydrogenase: BA939_08655.
L-Fucono-1,5-lactone => L-Fuconate. L-Fucono-1,5-lactone + H2O <=> L-Fuconate (R10689, EC 3.1.1.120). Catalysed by L-fucono-1,5-lactonase: BA939_08650.
L-Fuconate => 2-Dehydro-3-deoxy-L-fuconate. L-Fuconate <=> 2-Dehydro-3-deoxy-L-fuconate + H2O (R03688, EC 4.2.1.68). Catalysed by L-fuconate dehydratase: BA939_08630.
2-Dehydro-3-deoxy-L-fuconate => 2,4-Diketo-3-deoxy-L-fuconate. 2-Dehydro-3-deoxy-L-fuconate + NAD+ <=> 2,4-Diketo-3-deoxy-L-fuconate + NADH + H+ (R10690, EC 1.1.1.434). Catalysed by 2-dehydro-3-deoxy-L-fuconate 4-dehydrogenase: BA939_25580.
alpha-L-Fucopyranose <=> beta-L-Fucopyranose (R10764, EC 5.1.3.29). Catalysed by L-fucose mutarotase: BA939_04605.
Mannitol <=> D-Fructose. Mannitol + NAD+ <=> D-Fructose + NADH + H+ (R00868, EC 1.1.1.67). Catalysed by mannitol 2-dehydrogenase: BA939_25525.
D-Mannitol 1-phosphate <=> Mannitol. D-Mannitol 1-phosphate + H2O <=> Mannitol + Orthophosphate (R02167, EC 3.1.3.22). Catalysed by mannitol-1-/sugar-/sorbitol-6-phosphatase: BA939_18200.

This pathway is Fructose and mannose metabolism - Rhizobium sp. S41.
KEGG pathway rhv00051
Class: Metabolism > Carbohydrate metabolism

Modules complete in this genome:
GDP-Man biosynthesis, Fru-6P => GDP-Man (M01000)
